One subsystem of EMBL GEMs Eubacterium pyruvativorans i6, a genome-scale metabolic model of Eubacterium pyruvativorans i6: 6 reactions and 4 genes.
The model file names no subsystems; reactions are grouped by the subsystem or pathway that their identifiers have in BiGG, VMH, KEGG or MetaCyc, so a group may be only a fragment of its pathway.

reaction | equation | compartment | EC | gene rule | PMID
Acetyl CoA C acyltransferase  decanoyl CoA | Acetyl-CoA + Decanoyl CoA <=> 3-Oxododecanoyl-CoA + CoA | cytosol | 2.3.1.16 | - | -
Acetyl CoA C acyltransferase  dodecanoyl CoA | Acetyl-CoA + Dodecanoyl CoA n C120CoA <=> 3-Oxotetradecanoyl-CoA + CoA | cytosol | - | - | -
Acyl CoA dehydrogenase  2 methylbutnoyl CoA | O2 + 2 2-Methylbutanoyl-CoA => 2 H2O + 2 Trans-2-Methylbut-2-enoyl-CoA | cytosol | 1.3.99.2 | BLQ24_RS06410 [WP_090163838_1] | -
Acyl CoA dehydrogenase  decanoyl CoA | NAD+ + Decanoyl CoA <=> Trans-Dec-2-enoyl-CoA + H+ + NADH | cytosol | 1.1.1, 1.3.99.3 | BLQ24_RS05930 [WP_090163659_1] or BLQ24_RS06410 [WP_090163838_1] | -
Acyl CoA dehydrogenase  dodecanoyl CoA | NAD+ + Dodecanoyl CoA n C120CoA <=> H+ + NADH + Trans Dodec 2 enoyl CoA | cytosol | - | BLQ24_RS05930 [WP_090163659_1] or BLQ24_RS06410 [WP_090163838_1] | -
B-ketoacyl synthetase (n-C14:0) | Acetyl-CoA + 17 H+ + 6 Malonyl-CoA + 12 NADPH => 6 CO2 + 7 CoA + 5 H2O + 12 NADP+ + Tetradecanoate (n-C14:0) | cytosol | 2.3.1.41 | BLQ24_RS06490 [WP_090163865_1] and fabF [WP_090163895_1] | -

Subsystem: Lipids